iYL1228 strain model KP12772: Inositol Metabolism
Organism: Klebsiella pneumoniae strain KP12772
6 reactions and 7 genes.

1. Inositol 2-dehydrogenase, EC 1.1.1.18
   Myo-Inositol + Nicotinamide adenine dinucleotide → 2-Inosose + H+ + Nicotinamide adenine dinucleotide - reduced  (cytosol)
   Genes: KPN_00507 or KPN_04675

2. 2-Inosose dehydratase, EC 4.2.1.44
   2-Inosose → D-2,3-Diketo 4-deoxy-epi-inositol + H2O  (cytosol)
   Genes: KPN_04677

3. D-2,3-Diketo 4-deoxy-epi-inositol dehydratase, EC 3.7.1
   D-2,3-Diketo 4-deoxy-epi-inositol + H2O → 2-Deoxy-5-keto-D-gluconic acid + H+  (cytosol)
   Genes: KPN_04671 and KPN_04674

4. 2-Deoxy-5-Keto-D-gluconate kinase, EC 2.7.1.92
   ATP C10H12N5O13P3 + 2-Deoxy-5-keto-D-gluconic acid → ADP C10H12N5O10P2 + 2-Deoxy-5-keto-D-gluconic acid 6-phosphate + H+  (cytosol)
   Genes: KPN_04673

5. 2-Deoxy-5-keto-D-gluconate 6-phosphate aldolase, EC 4.1.2.29
   2-Deoxy-5-keto-D-gluconic acid 6-phosphate → Dihydroxyacetone phosphate + Malonate semialdehyde  (cytosol)

6. Methylmalonate-semialdehyde dehydrogenase (malonic semialdehyde), EC 1.2.1, 1.2.1.18, 1.2.1.27
   Coenzyme A + Malonate semialdehyde + Nicotinamide adenine dinucleotide → Acetyl-CoA + CO2 + Nicotinamide adenine dinucleotide - reduced  (cytosol)
   Genes: KPN_04670

Genes: KPN_04677, KPN_04673, KPN_04671, KPN_04674, KPN_00507, KPN_04675, KPN_04670